Pathway: Biosynthesis of secondary metabolites - Mycolicibacterium vaccae (part 1 of 3)
KEGG pathway mvq01110
Organism: Mycolicibacterium vaccae (Prokaryotes > Bacteria > Actinomycetota > Mycolicibacterium)
Derived from the reference map by orthology, which does not show that the pathway is active here.
Class: Pathway map

[Valine/isoleucine biosynthesis, pyruvate => valine / 2-oxobutanoate => isoleucine (module M00019, complete in this genome)]
Step 1: Pyruvate <=> (S)-2-Acetolactate. (S)-2-Acetolactate + CO2 <=> 2 Pyruvate (R00226, EC 2.2.1.6). Catalysed by acetolactate synthase I/II/III large subunit: MYVA_0157, MYVA_2010; acetolactate synthase I/III small subunit: ilvH (MYVA_2011).
Step 2: (S)-2-Acetolactate <=> 3-Hydroxy-3-methyl-2-oxobutanoic acid (R05071, EC 1.1.1.86). Catalysed by ketol-acid reductoisomerase: MYVA_2012.
Step 3: 3-Hydroxy-3-methyl-2-oxobutanoic acid <=> (R)-2,3-Dihydroxy-3-methylbutanoate. (R)-2,3-Dihydroxy-3-methylbutanoate + NADP+ <=> 3-Hydroxy-3-methyl-2-oxobutanoic acid + NADPH + H+ (R04440, EC 1.1.1.86). Catalysed by ketol-acid reductoisomerase: MYVA_2012.
- Alternative to steps 2-3: (S)-2-Acetolactate => (R)-2,3-Dihydroxy-3-methylbutanoate. (R)-2,3-Dihydroxy-3-methylbutanoate + NADP+ <=> (S)-2-Acetolactate + NADPH + H+ (R04439, EC 1.1.1.86). Catalysed by ketol-acid reductoisomerase: MYVA_2012.
Step 4: (R)-2,3-Dihydroxy-3-methylbutanoate <=> 3-Methyl-2-oxobutanoic acid. (R)-2,3-Dihydroxy-3-methylbutanoate <=> 3-Methyl-2-oxobutanoic acid + H2O (R04441, EC 4.2.1.9). Catalysed by dihydroxy-acid dehydratase: MYVA_0168, MYVA_0948, ilvD (MYVA_4465).
Step 5: 3-Methyl-2-oxobutanoic acid <=> L-Valine. L-Valine + 2-Oxoglutarate <=> 3-Methyl-2-oxobutanoic acid + L-Glutamate (R01214, EC 2.6.1.42). Catalysed by branched-chain amino acid aminotransferase: MYVA_3521.
Step 6: New starting compound: 2-Oxobutanoate <=> (S)-2-Aceto-2-hydroxybutanoate. Pyruvate + 2-Oxobutanoate <=> (S)-2-Aceto-2-hydroxybutanoate + CO2 (R08648, EC 2.2.1.6). Catalysed by acetolactate synthase I/II/III large subunit: MYVA_0157, MYVA_2010; acetolactate synthase I/III small subunit: ilvH.
Step 7: (S)-2-Aceto-2-hydroxybutanoate <=> (R)-3-Hydroxy-3-methyl-2-oxopentanoate (R05069, EC 1.1.1.86). Catalysed by ketol-acid reductoisomerase: MYVA_2012.
Step 8: (R)-3-Hydroxy-3-methyl-2-oxopentanoate <=> (R)-2,3-Dihydroxy-3-methylpentanoate. (R)-2,3-Dihydroxy-3-methylpentanoate + NADP+ <=> (R)-3-Hydroxy-3-methyl-2-oxopentanoate + NADPH + H+ (R05068, EC 1.1.1.86). Catalysed by ketol-acid reductoisomerase: MYVA_2012.
Step 9: (R)-2,3-Dihydroxy-3-methylpentanoate <=> (S)-3-Methyl-2-oxopentanoic acid. (R)-2,3-Dihydroxy-3-methylpentanoate <=> (S)-3-Methyl-2-oxopentanoic acid + H2O (R05070, EC 4.2.1.9). Catalysed by dihydroxy-acid dehydratase: MYVA_0168, MYVA_0948, ilvD.
Step 10: (S)-3-Methyl-2-oxopentanoic acid <=> L-Isoleucine. L-Isoleucine + 2-Oxoglutarate <=> (S)-3-Methyl-2-oxopentanoic acid + L-Glutamate (R02199, EC 2.6.1.42). Catalysed by branched-chain amino acid aminotransferase: MYVA_3521.

[Histidine biosynthesis, PRPP => histidine (module M00026, complete in this genome)]
Step 1: 5-Phospho-alpha-D-ribose 1-diphosphate <=> 1-(5-Phospho-D-ribosyl)-ATP. 1-(5-Phospho-D-ribosyl)-ATP + Diphosphate <=> ATP + 5-Phospho-alpha-D-ribose 1-diphosphate (R01071, EC 2.4.2.17). Catalysed by ATP phosphoribosyltransferase: hisG (MYVA_3394).
Step 2: 1-(5-Phospho-D-ribosyl)-ATP <=> Phosphoribosyl-AMP. 1-(5-Phospho-D-ribosyl)-ATP + H2O <=> Phosphoribosyl-AMP + Diphosphate (R04035, EC 3.6.1.31). Catalysed by phosphoribosyl-ATP pyrophosphohydrolase: hisE (MYVA_3395).
Step 3: Phosphoribosyl-AMP <=> 5-(5-Phospho-D-ribosylaminoformimino)-1-(5-phosphoribosyl)-imidazole-4-carboxamide. Phosphoribosyl-AMP + H2O <=> 5-(5-Phospho-D-ribosylaminoformimino)-1-(5-phosphoribosyl)-imidazole-4-carboxamide (R04037, EC 3.5.4.19). Catalysed by phosphoribosyl-AMP cyclohydrolase: hisI (MYVA_2703).
Step 4: 5-(5-Phospho-D-ribosylaminoformimino)-1-(5-phosphoribosyl)-imidazole-4-carboxamide <=> N-(5'-Phospho-D-1'-ribulosylformimino)-5-amino-1-(5''-phospho-D-ribosyl)-4-imidazolecarboxamide (R04640, EC 5.3.1.16). Catalysed by phosphoribosyl isomerase A: hisA (MYVA_2700).
Step 5: N-(5'-Phospho-D-1'-ribulosylformimino)-5-amino-1-(5''-phospho-D-ribosyl)-4-imidazolecarboxamide <=> D-erythro-1-(Imidazol-4-yl)glycerol 3-phosphate. N-(5'-Phospho-D-1'-ribulosylformimino)-5-amino-1-(5''-phospho-D-ribosyl)-4-imidazolecarboxamide + L-Glutamine <=> D-erythro-1-(Imidazol-4-yl)glycerol 3-phosphate + 1-(5'-Phosphoribosyl)-5-amino-4-imidazolecarboxamide + L-Glutamate (R04558, EC 4.3.2.10). Catalysed by imidazole glycerol-phosphate synthase subunit HisF: MYVA_2702; imidazole glycerol-phosphate synthase subunit HisH: hisH (MYVA_2699).
Step 6: D-erythro-1-(Imidazol-4-yl)glycerol 3-phosphate <=> 3-(Imidazol-4-yl)-2-oxopropyl phosphate. D-erythro-1-(Imidazol-4-yl)glycerol 3-phosphate <=> 3-(Imidazol-4-yl)-2-oxopropyl phosphate + H2O (R03457, EC 4.2.1.19). Catalysed by imidazoleglycerol-phosphate dehydratase: hisB (MYVA_2698).
Step 7: 3-(Imidazol-4-yl)-2-oxopropyl phosphate <=> L-Histidinol phosphate. L-Histidinol phosphate + 2-Oxoglutarate <=> 3-(Imidazol-4-yl)-2-oxopropyl phosphate + L-Glutamate (R03243, EC 2.6.1.9). Catalysed by histidinol-phosphate aminotransferase: hisC1 (MYVA_2697), hisC (MYVA_5538).
Step 8: L-Histidinol phosphate <=> L-Histidinol. L-Histidinol phosphate + H2O <=> L-Histidinol + Orthophosphate (R03013, EC 3.1.3.15). Catalysed by histidinol-phosphatase: MYVA_1744, imp (MYVA_3907).
Step 9: L-Histidinol <=> L-Histidinal. L-Histidinol + NAD+ <=> L-Histidinal + NADH + H+ (R03012, EC 1.1.1.23). Catalysed by histidinol dehydrogenase: hisD (MYVA_2696).
Step 10: L-Histidinal <=> L-Histidine. L-Histidinal + H2O + NAD+ <=> L-Histidine + NADH + H+ (R01163, EC 1.1.1.23). Catalysed by histidinol dehydrogenase: hisD.

[C5 isoprenoid biosynthesis, non-mevalonate pathway (module M00096, complete in this genome)]
Step 1: D-Glyceraldehyde 3-phosphate + Pyruvate <=> 1-Deoxy-D-xylulose 5-phosphate. Pyruvate + D-Glyceraldehyde 3-phosphate <=> 1-Deoxy-D-xylulose 5-phosphate + CO2 (R05636, EC 2.2.1.7). Catalysed by 1-deoxy-D-xylulose-5-phosphate synthase: MYVA_2352.
Step 2: 1-Deoxy-D-xylulose 5-phosphate <=> 2-C-Methyl-D-erythritol 4-phosphate. 2-C-Methyl-D-erythritol 4-phosphate + NADP+ <=> 1-Deoxy-D-xylulose 5-phosphate + NADPH + H+ (R05688, EC 1.1.1.267). Catalysed by 1-deoxy-D-xylulose-5-phosphate reductoisomerase: MYVA_2180.
Step 3: 2-C-Methyl-D-erythritol 4-phosphate <=> 4-(Cytidine 5'-diphospho)-2-C-methyl-D-erythritol. 2-C-Methyl-D-erythritol 4-phosphate + CTP <=> 4-(Cytidine 5'-diphospho)-2-C-methyl-D-erythritol + Diphosphate (R05633, EC 2.7.7.60). Catalysed by 2-C-methyl-D-erythritol 4-phosphate cytidylyltransferase: ispD (MYVA_3923), MYVA_3924.
Step 4: 4-(Cytidine 5'-diphospho)-2-C-methyl-D-erythritol <=> 2-Phospho-4-(cytidine 5'-diphospho)-2-C-methyl-D-erythritol. 4-(Cytidine 5'-diphospho)-2-C-methyl-D-erythritol + ATP <=> 2-Phospho-4-(cytidine 5'-diphospho)-2-C-methyl-D-erythritol + ADP (R05634, EC 2.7.1.148). Catalysed by 4-diphosphocytidyl-2-C-methyl-D-erythritol kinase: ispE (MYVA_4620).
Step 5: 2-Phospho-4-(cytidine 5'-diphospho)-2-C-methyl-D-erythritol <=> 2-C-Methyl-D-erythritol 2,4-cyclodiphosphate. 2-Phospho-4-(cytidine 5'-diphospho)-2-C-methyl-D-erythritol <=> 2-C-Methyl-D-erythritol 2,4-cyclodiphosphate + CMP (R05637, EC 4.6.1.12). Catalysed by 2-C-methyl-D-erythritol 2,4-cyclodiphosphate synthase: ispF (MYVA_5235).
Step 6: 2-C-Methyl-D-erythritol 2,4-cyclodiphosphate <=> 1-Hydroxy-2-methyl-2-butenyl 4-diphosphate. 2-C-Methyl-D-erythritol 2,4-cyclodiphosphate + 2 Reduced ferredoxin <=> 1-Hydroxy-2-methyl-2-butenyl 4-diphosphate + H2O + 2 Oxidized ferredoxin (R08689, EC 1.17.7.1). Catalysed by (E)-4-hydroxy-3-methylbut-2-enyl-diphosphate synthase: ispG (MYVA_2182). Alternatively: 1-Hydroxy-2-methyl-2-butenyl 4-diphosphate + H2O + Oxidized flavodoxin <=> 2-C-Methyl-D-erythritol 2,4-cyclodiphosphate + Reduced flavodoxin (R10859, EC 1.17.7.3). Catalysed by (E)-4-hydroxy-3-methylbut-2-enyl-diphosphate synthase: ispG.
Step 7: 1-Hydroxy-2-methyl-2-butenyl 4-diphosphate <=> Isopentenyl diphosphate. 1-Hydroxy-2-methyl-2-butenyl 4-diphosphate + 2 Reduced ferredoxin + 2 H+ <=> Isopentenyl diphosphate + 2 Oxidized ferredoxin + H2O (R05884, EC 1.17.7.4). Catalysed by 4-hydroxy-3-methylbut-2-en-1-yl diphosphate reductase: MYVA_4440.
Step 8: Isopentenyl diphosphate <=> Dimethylallyl diphosphate (R01123, EC 5.3.3.2). Catalysed by isopentenyl-diphosphate Delta-isomerase: idiA (MYVA_1337), idi2 (MYVA_2060).

[Siroheme biosynthesis, glutamyl-tRNA => siroheme (module M00846, complete in this genome)]
Step 1: L-Glutamyl-tRNA(Glu) <=> (S)-4-Amino-5-oxopentanoate. L-Glutamyl-tRNA(Glu) + NADPH + H+ <=> (S)-4-Amino-5-oxopentanoate + tRNA(Glu) + NADP+ (R04109, EC 1.2.1.70). Catalysed by glutamyl-tRNA reductase: hemA (MYVA_0687).
Step 2: (S)-4-Amino-5-oxopentanoate <=> 5-Aminolevulinate. 5-Aminolevulinate <=> (S)-4-Amino-5-oxopentanoate (R02272, EC 5.4.3.8). Catalysed by glutamate-1-semialdehyde 2,1-aminomutase: MYVA_0674, hemL (MYVA_0705).
Step 3: 5-Aminolevulinate <=> Porphobilinogen. 2 5-Aminolevulinate <=> Porphobilinogen + 2 H2O (R00036, EC 4.2.1.24). Catalysed by porphobilinogen synthase: MYVA_0690.
Step 4: Porphobilinogen <=> Hydroxymethylbilane. 4 Porphobilinogen + H2O <=> Hydroxymethylbilane + 4 Ammonia (R00084, EC 2.5.1.61). Catalysed by hydroxymethylbilane synthase: hemC (MYVA_0688).
Step 5: Hydroxymethylbilane <=> Uroporphyrinogen III. Hydroxymethylbilane <=> Uroporphyrinogen III + H2O (R03165, EC 4.2.1.75). Catalysed by uroporphyrinogen-III synthase: MYVA_0295; uroporphyrinogen III methyltransferase / synthase: MYVA_0689.
Step 6: Uroporphyrinogen III <=> Precorrin 2. 2 S-Adenosyl-L-methionine + Uroporphyrinogen III <=> 2 S-Adenosyl-L-homocysteine + Precorrin 2 (R03194, EC 2.1.1.107). Catalysed by uroporphyrin-III C-methyltransferase / precorrin-2 dehydrogenase / sirohydrochlorin ferrochelatase: MYVA_2213; uroporphyrinogen III methyltransferase / synthase: MYVA_0689.
Step 7: Precorrin 2 <=> Sirohydrochlorin. Precorrin 2 + NAD+ <=> Sirohydrochlorin + NADH + H+ (R03947, EC 1.3.1.76). Catalysed by uroporphyrin-III C-methyltransferase / precorrin-2 dehydrogenase / sirohydrochlorin ferrochelatase: MYVA_2213.
Step 8: Sirohydrochlorin <=> Siroheme. Siroheme + 2 H+ <=> Fe2+ + Sirohydrochlorin (R02864, EC 4.99.1.4). Catalysed by uroporphyrin-III C-methyltransferase / precorrin-2 dehydrogenase / sirohydrochlorin ferrochelatase: MYVA_2213.

[Shikimate pathway, phosphoenolpyruvate + erythrose-4P => chorismate (module M00022, complete in this genome)]
Step 1: Phosphoenolpyruvate + D-Erythrose 4-phosphate <=> 2-Dehydro-3-deoxy-D-arabino-heptonate 7-phosphate. Phosphoenolpyruvate + D-Erythrose 4-phosphate + H2O <=> 2-Dehydro-3-deoxy-D-arabino-heptonate 7-phosphate + Orthophosphate (R01826, EC 2.5.1.54). Catalysed by 3-deoxy-7-phosphoheptulonate synthase: MYVA_1253, MYVA_3487.
Step 2: 2-Dehydro-3-deoxy-D-arabino-heptonate 7-phosphate <=> 3-Dehydroquinate. 2-Dehydro-3-deoxy-D-arabino-heptonate 7-phosphate <=> 3-Dehydroquinate + Orthophosphate (R03083, EC 4.2.3.4). Catalysed by 3-dehydroquinate synthase: aroB (MYVA_2553).
Step 3: 3-Dehydroquinate <=> 3-Dehydroshikimate. 3-Dehydroquinate <=> 3-Dehydroshikimate + H2O (R03084, EC 4.2.1.10). Catalysed by 3-dehydroquinate dehydratase II: aroQ (MYVA_1535).
Step 4: 3-Dehydroshikimate <=> Shikimate. Shikimate + NADP+ <=> 3-Dehydroshikimate + NADPH + H+ (R02413, EC 1.1.1.25). Catalysed by shikimate dehydrogenase: MYVA_4639.
Step 5: Shikimate <=> Shikimate 3-phosphate. ATP + Shikimate <=> ADP + Shikimate 3-phosphate (R02412, EC 2.7.1.71). Catalysed by shikimate kinase: aroK1 (MYVA_2552).
Step 6: Shikimate 3-phosphate <=> 5-O-(1-Carboxyvinyl)-3-phosphoshikimate. Phosphoenolpyruvate + Shikimate 3-phosphate <=> Orthophosphate + 5-O-(1-Carboxyvinyl)-3-phosphoshikimate (R03460, EC 2.5.1.19). Catalysed by 3-phosphoshikimate 1-carboxyvinyltransferase: aroA1 (MYVA_1512), aroA2 (MYVA_5928).
Step 7: 5-O-(1-Carboxyvinyl)-3-phosphoshikimate <=> Chorismate. 5-O-(1-Carboxyvinyl)-3-phosphoshikimate <=> Chorismate + Orthophosphate (R01714, EC 4.2.3.5). Catalysed by chorismate synthase: aroC (MYVA_2551).

[Glyoxylate cycle (module M00012, complete in this genome)]
Step 1: Acetyl-CoA + Oxaloacetate <=> Citrate. Citrate + CoA <=> Acetyl-CoA + H2O + Oxaloacetate (R00351, EC 2.3.3.1). Catalysed by citrate synthase: gltA (MYVA_4830), citA (MYVA_4833).
Step 2: Citrate <=> cis-Aconitate. Citrate <=> cis-Aconitate + H2O (R01325, EC 4.2.1.3). Catalysed by aconitate hydratase: acnA (MYVA_2642).
Step 3: cis-Aconitate <=> Isocitrate. Isocitrate <=> cis-Aconitate + H2O (R01900, EC 4.2.1.3). Catalysed by aconitate hydratase: acnA.
Step 4: Isocitrate <=> Glyoxylate. Isocitrate <=> Succinate + Glyoxylate (R00479, EC 4.1.3.1). Catalysed by isocitrate/methylisocitrate lyase: icl (MYVA_0638), aceA (MYVA_3099).
Step 5: Acetyl-CoA + Glyoxylate <=> (S)-Malate. (S)-Malate + CoA <=> Acetyl-CoA + H2O + Glyoxylate (R00472, EC 2.3.3.9). Catalysed by malate synthase: MYVA_2978.
Step 6: (S)-Malate <=> Oxaloacetate. (S)-Malate + NAD+ <=> Oxaloacetate + NADH + H+ (R00342, EC 1.1.1.37). Catalysed by malate dehydrogenase: mdh (MYVA_3008).

[Threonine biosynthesis, aspartate => homoserine => threonine (module M00018, complete in this genome)]
Step 1: L-Aspartate <=> 4-Phospho-L-aspartate. ATP + L-Aspartate <=> ADP + 4-Phospho-L-aspartate (R00480, EC 2.7.2.4). Catalysed by aspartate kinase: MYVA_5386.
Step 2: 4-Phospho-L-aspartate <=> L-Aspartate 4-semialdehyde. L-Aspartate 4-semialdehyde + Orthophosphate + NADP+ <=> 4-Phospho-L-aspartate + NADPH + H+ (R02291, EC 1.2.1.11). Catalysed by aspartate-semialdehyde dehydrogenase: MYVA_5385.
Step 3: L-Aspartate 4-semialdehyde <=> L-Homoserine. L-Homoserine + NAD+ <=> L-Aspartate 4-semialdehyde + NADH + H+ (R01773, EC 1.1.1.3). Catalysed by homoserine dehydrogenase: MYVA_4163. Alternatively: L-Homoserine + NADP+ <=> L-Aspartate 4-semialdehyde + NADPH + H+ (R01775, EC 1.1.1.3). Catalysed by homoserine dehydrogenase: MYVA_4163.
Step 4: L-Homoserine <=> O-Phospho-L-homoserine. ATP + L-Homoserine <=> ADP + O-Phospho-L-homoserine (R01771, EC 2.7.1.39). Catalysed by homoserine kinase: thrB (MYVA_4161).
Step 5: O-Phospho-L-homoserine <=> L-Threonine. O-Phospho-L-homoserine + H2O <=> L-Threonine + Orthophosphate (R01466, EC 4.2.3.1). Catalysed by threonine synthase: thrC (MYVA_4162).

[Lycopene biosynthesis, geranylgeranyl-PP => lycopene (module M00097, complete in this genome)]
Step 1: Geranylgeranyl diphosphate <=> Prephytoene diphosphate. 2 Geranylgeranyl diphosphate <=> Diphosphate + Prephytoene diphosphate (R02065, EC 2.5.1.32). Catalysed by 15-cis-phytoene synthase: MYVA_1334.
Step 2: Prephytoene diphosphate <=> 15-cis-Phytoene. Prephytoene diphosphate <=> Diphosphate + 15-cis-Phytoene (R04218, EC 2.5.1.32). Catalysed by 15-cis-phytoene synthase: MYVA_1334.
Step 3: 15-cis-Phytoene <=> 15,9'-dicis-Phytofluene. Reaction R09653. No gene is listed for this step.
Step 4: 15,9'-dicis-Phytofluene <=> 9,15,9'-tricis-zeta-Carotene. Reaction R09654. No gene is listed for this step.
Step 5: 9,15,9'-tricis-zeta-Carotene <=> 9,9'-dicis-zeta-Carotene. Reaction R09655. No gene is listed for this step.
Step 6: 9,9'-dicis-zeta-Carotene <=> 7,9,9'-tricis-Neurosporene. Reaction R09656. No gene is listed for this step.
Step 7: 7,9,9'-tricis-Neurosporene <=> 7,9,7',9'-tetracis-Lycopene. Reaction R09658. No gene is listed for this step.
Step 8: 7,9,7',9'-tetracis-Lycopene <=> Lycopene. Reaction R07512. No gene is listed for this step.
Step 9: From the product of step 2: 15-cis-Phytoene <=> all-trans-Phytofluene. 15-cis-Phytoene + Acceptor <=> all-trans-Phytofluene + Reduced acceptor (R09692, EC 1.3.99.28, 1.3.99.29, 1.3.99.31). Catalysed by phytoene desaturase: MYVA_1333.
Step 10: all-trans-Phytofluene <=> all-trans-zeta-Carotene. all-trans-Phytofluene + Acceptor <=> all-trans-zeta-Carotene + Reduced acceptor (R04787, EC 1.3.99.28, 1.3.99.29, 1.3.99.31). Catalysed by phytoene desaturase: MYVA_1333.
Step 11: all-trans-zeta-Carotene <=> all-trans-Neurosporene. all-trans-zeta-Carotene + Reduced acceptor + Oxygen <=> all-trans-Neurosporene + 2 H2O + Acceptor (R04798, EC 1.3.99.26, 1.3.99.28, 1.3.99.31). Catalysed by phytoene desaturase: MYVA_1333.
Step 12: all-trans-Neurosporene <=> Lycopene. all-trans-Neurosporene + Reduced acceptor + Oxygen <=> Lycopene + Acceptor + 2 H2O (R04800, EC 1.3.99.26, 1.3.99.31). Catalysed by phytoene desaturase: MYVA_1333.

[Ornithine-ammonia cycle (module M00978, complete in this genome)]
Step 1: Ammonia <=> L-Glutamine. ATP + L-Glutamate + Ammonia <=> ADP + Orthophosphate + L-Glutamine (R00253, EC 6.3.1.2). Catalysed by glutamine synthetase: MYVA_0042, ipuC (MYVA_1365), MYVA_1685, MYVA_2193, glnA (MYVA_3533), MYVA_3544, MYVA_3827, glnA2 (MYVA_4540), glnT (MYVA_5389).
Step 2: L-Glutamine <=> Carbamoyl phosphate. 2 ATP + L-Glutamine + HCO3- + H2O <=> 2 ADP + Orthophosphate + L-Glutamate + Carbamoyl phosphate (R00575, EC 6.3.5.5). Catalysed by carbamoyl-phosphate synthase large subunit: carB (MYVA_2566); carbamoyl-phosphate synthase small subunit: carA (MYVA_2565).
Step 3: Carbamoyl phosphate <=> L-Citrulline. Carbamoyl phosphate + L-Ornithine <=> Orthophosphate + L-Citrulline (R01398, EC 2.1.3.3). Catalysed by ornithine carbamoyltransferase: argF (MYVA_2794).
Step 4: L-Citrulline <=> N-(L-Arginino)succinate. ATP + L-Citrulline + L-Aspartate <=> AMP + Diphosphate + N-(L-Arginino)succinate (R01954, EC 6.3.4.5). Catalysed by argininosuccinate synthase: MYVA_2796.
Step 5: N-(L-Arginino)succinate <=> L-Arginine. N-(L-Arginino)succinate <=> Fumarate + L-Arginine (R01086, EC 4.3.2.1). Catalysed by argininosuccinate lyase: MYVA_2797.
Step 6: L-Arginine <=> CO2 + Ammonia. L-Arginine + 2 H2O <=> L-Ornithine + CO2 + 2 Ammonia (R13308, EC 3.5.3.27). Catalysed by arginine dihydrolase: MYVA_1093.

[Leucine biosynthesis, 2-oxoisovalerate => 2-oxoisocaproate (module M00432, complete in this genome)]
Step 1: 3-Methyl-2-oxobutanoic acid + Acetyl-CoA <=> alpha-Isopropylmalate. alpha-Isopropylmalate + CoA <=> Acetyl-CoA + 3-Methyl-2-oxobutanoic acid + H2O (R01213, EC 2.3.3.13). Catalysed by 2-isopropylmalate synthase: MYVA_5395.
Step 2: alpha-Isopropylmalate <=> (2R,3S)-3-Isopropylmalate. alpha-Isopropylmalate <=> 2-Isopropylmaleate + H2O (R03968, EC 4.2.1.33). Catalysed by 3-isopropylmalate/(R)-2-methylmalate dehydratase large subunit: MYVA_2024; 3-isopropylmalate/(R)-2-methylmalate dehydratase small subunit: leuD (MYVA_2025). Then: (2R,3S)-3-Isopropylmalate <=> 2-Isopropylmaleate + H2O (R04001, EC 4.2.1.33). Catalysed by 3-isopropylmalate/(R)-2-methylmalate dehydratase large subunit: MYVA_2024; 3-isopropylmalate/(R)-2-methylmalate dehydratase small subunit: leuD.
Step 3: (2R,3S)-3-Isopropylmalate => 4-Methyl-2-oxopentanoate. (2R,3S)-3-Isopropylmalate + NAD+ <=> (2S)-2-Isopropyl-3-oxosuccinate + NADH + H+ (R04426, EC 1.1.1.85). Catalysed by 3-isopropylmalate dehydrogenase: MYVA_2016. Then: 4-Methyl-2-oxopentanoate + CO2 <=> (2S)-2-Isopropyl-3-oxosuccinate (R01652). Non-enzymatic.

[dTDP-L-Rha biosynthesis, Glc-1P => dTDP-L-Rha (module M00793, complete in this genome)]
Step 1: D-Glucose 1-phosphate <=> dTDP-glucose. dTTP + D-Glucose 1-phosphate <=> Diphosphate + dTDP-glucose (R02328, EC 2.7.7.24). Catalysed by glucose-1-phosphate thymidylyltransferase: rmlA (MYVA_0458).
Step 2: dTDP-glucose <=> dTDP-4-oxo-6-deoxy-D-glucose. dTDP-glucose <=> dTDP-4-oxo-6-deoxy-D-glucose + H2O (R06513, EC 4.2.1.46). Catalysed by dTDP-glucose 4,6-dehydratase: rfbB (MYVA_1170).
Step 3: dTDP-4-oxo-6-deoxy-D-glucose <=> dTDP-4-dehydro-beta-L-rhamnose (R06514, EC 5.1.3.13). Catalysed by dTDP-4-dehydrorhamnose 3,5-epimerase: rfbC (MYVA_0673), MYVA_1169.
Step 4: dTDP-4-dehydro-beta-L-rhamnose <=> dTDP-L-rhamnose. dTDP-L-rhamnose + NADP+ <=> dTDP-4-dehydro-beta-L-rhamnose + NADPH + H+ (R02777, EC 1.1.1.133). Catalysed by dTDP-4-dehydrorhamnose reductase: rfbD (MYVA_1471).

[C10-C20 isoprenoid biosynthesis, bacteria (module M00364, complete in this genome)]
Step 1: Dimethylallyl diphosphate + Isopentenyl diphosphate <=> Geranyl diphosphate. Dimethylallyl diphosphate + Isopentenyl diphosphate <=> Diphosphate + Geranyl diphosphate (R01658, EC 2.5.1.1). Catalysed by geranylgeranyl diphosphate synthase, type I: MYVA_1332, MYVA_2462, MYVA_3484; geranylgeranyl diphosphate synthase, type II: MYVA_4077.
Step 2: Geranyl diphosphate + Isopentenyl diphosphate <=> trans,trans-Farnesyl diphosphate. Geranyl diphosphate + Isopentenyl diphosphate <=> Diphosphate + trans,trans-Farnesyl diphosphate (R02003, EC 2.5.1.10). Catalysed by geranylgeranyl diphosphate synthase, type I: MYVA_1332, MYVA_2462, MYVA_3484; geranylgeranyl diphosphate synthase, type II: MYVA_4077.
Step 3: trans,trans-Farnesyl diphosphate + Isopentenyl diphosphate <=> Geranylgeranyl diphosphate. trans,trans-Farnesyl diphosphate + Isopentenyl diphosphate <=> Diphosphate + Geranylgeranyl diphosphate (R02061, EC 2.5.1.29). Catalysed by geranylgeranyl diphosphate synthase, type I: MYVA_1332, MYVA_2462, MYVA_3484; geranylgeranyl diphosphate synthase, type II: MYVA_4077.

[Ergothioneine biosynthesis, bacteria, histidine => ergothioneine (module M01062, complete in this genome)]
Step 1: L-Glutamate + L-Cysteine => gamma-L-Glutamyl-L-cysteine. ATP + L-Glutamate + L-Cysteine <=> ADP + Orthophosphate + gamma-L-Glutamyl-L-cysteine (R00894, EC 6.3.2.2). Catalysed by glutamate---cysteine ligase: MYVA_5377.
Step 2: New starting compound: L-Histidine => Hercynine. L-Histidine + 3 S-Adenosyl-L-methionine + H+ <=> Hercynine + 3 S-Adenosyl-L-homocysteine (R01169, EC 2.1.1.44). Catalysed by L-histidine Nalpha-methyltransferase: MYVA_5373.
Step 3: gamma-L-Glutamyl-L-cysteine + Hercynine => gamma-L-Glutamyl-S-(hercyn-2-yl)-L-cysteine S-oxide. Hercynine + gamma-L-Glutamyl-L-cysteine + Oxygen <=> gamma-L-Glutamyl-S-(hercyn-2-yl)-L-cysteine S-oxide + H2O (R11013, EC 1.14.99.50). Catalysed by gamma-glutamyl hercynylcysteine S-oxide synthase: MYVA_5375.
Step 4: gamma-L-Glutamyl-S-(hercyn-2-yl)-L-cysteine S-oxide => S-(Hercyn-2-yl)-L-cysteine S-oxide. gamma-L-Glutamyl-S-(hercyn-2-yl)-L-cysteine S-oxide + H2O <=> S-(Hercyn-2-yl)-L-cysteine S-oxide + L-Glutamate (R11021, EC 3.5.1.118). Catalysed by gamma-glutamyl hercynylcysteine S-oxide hydrolase: MYVA_5374.
Step 5: S-(Hercyn-2-yl)-L-cysteine S-oxide => Ergothioneine. S-(Hercyn-2-yl)-L-cysteine S-oxide + Reduced acceptor <=> Ergothioneine + Pyruvate + Ammonia + Acceptor (R11023, EC 4.4.1.36). Catalysed by hercynylcysteine S-oxide lyase: csdB (MYVA_5372).

[Heme biosynthesis, plants and bacteria, glutamate => heme (module M00121, partly present)]
Step 1: L-Glutamate <=> L-Glutamyl-tRNA(Glu). tRNA(Glu) + L-Glutamate + ATP <=> L-Glutamyl-tRNA(Glu) + Diphosphate + AMP (R05578, EC 6.1.1.17). Catalysed by glutamyl-tRNA synthetase: gltX (MYVA_2020), MYVA_5493.
Step 2: L-Glutamyl-tRNA(Glu) <=> (S)-4-Amino-5-oxopentanoate. Reaction R04109 (hemA), as in step 1 of module M00846.
Step 3: (S)-4-Amino-5-oxopentanoate <=> 5-Aminolevulinate. Reaction R02272 (MYVA_0674, hemL), as in step 2 of module M00846.
Step 4: 5-Aminolevulinate <=> Porphobilinogen. Reaction R00036 (MYVA_0690), as in step 3 of module M00846.
Step 5: Porphobilinogen <=> Hydroxymethylbilane. Reaction R00084 (hemC), as in step 4 of module M00846.
Step 6: Hydroxymethylbilane <=> Uroporphyrinogen III. Reaction R03165 (MYVA_0295, MYVA_0689), as in step 5 of module M00846.
Step 7: Uroporphyrinogen III <=> Coproporphyrinogen III. Uroporphyrinogen III <=> Coproporphyrinogen III + 4 CO2 (R03197, EC 4.1.1.37). Catalysed by uroporphyrinogen decarboxylase: hemE (MYVA_2374).
Step 8: Coproporphyrinogen III <=> Protoporphyrinogen IX. Reaction R03220 or R06895. No gene is listed for this step.
Step 9: Protoporphyrinogen IX <=> Protoporphyrin. Protoporphyrinogen IX + 3 Oxygen <=> Protoporphyrin + 3 Hydrogen peroxide (R03222, EC 1.3.3.4). Catalysed by protoporphyrinogen/coproporphyrinogen III oxidase: hemG (MYVA_2375).
Step 10: Protoporphyrin <=> Heme. Protoporphyrin + Fe2+ <=> Heme + 2 H+ (R00310, EC 4.98.1.1). Catalysed by protoporphyrin/coproporphyrin ferrochelatase: hemH (MYVA_2653).

[Riboflavin biosynthesis, plants and bacteria, GTP => riboflavin/FMN/FAD (module M00125, partly present)]
Step 1: GTP <=> 2,5-Diamino-6-(5-phospho-D-ribosylamino)pyrimidin-4(3H)-one. GTP + 4 H2O <=> Formate + 2,5-Diamino-6-(5-phospho-D-ribosylamino)pyrimidin-4(3H)-one + 2 Orthophosphate (R00425, EC 3.5.4.25). Catalysed by 3,4-dihydroxy 2-butanone 4-phosphate synthase / GTP cyclohydrolase II: MYVA_2598.
Step 2: 2,5-Diamino-6-(5-phospho-D-ribosylamino)pyrimidin-4(3H)-one <=> 5-Amino-6-(5'-phosphoribosylamino)uracil. 2,5-Diamino-6-(5-phospho-D-ribosylamino)pyrimidin-4(3H)-one + H2O <=> 5-Amino-6-(5'-phosphoribosylamino)uracil + Ammonia (R03459, EC 3.5.4.26). Catalysed by diaminohydroxyphosphoribosylaminopyrimidine deaminase / 5-amino-6-(5-phosphoribosylamino)uracil reductase: MYVA_2591.
Step 3: 5-Amino-6-(5'-phosphoribosylamino)uracil <=> 5-Amino-6-(5'-phospho-D-ribitylamino)uracil. 5-Amino-6-(5'-phospho-D-ribitylamino)uracil + NADP+ <=> 5-Amino-6-(5'-phosphoribosylamino)uracil + NADPH + H+ (R03458, EC 1.1.1.193). Catalysed by diaminohydroxyphosphoribosylaminopyrimidine deaminase / 5-amino-6-(5-phosphoribosylamino)uracil reductase: MYVA_2591.
Step 4: 5-Amino-6-(5'-phospho-D-ribitylamino)uracil <=> 5-Amino-6-(1-D-ribitylamino)uracil. Reaction R07280. No gene is listed for this step.
Step 5: New starting compound: D-Ribulose 5-phosphate <=> L-3,4-Dihydroxybutan-2-one 4-phosphate. D-Ribulose 5-phosphate <=> L-3,4-Dihydroxybutan-2-one 4-phosphate + Formate (R07281, EC 4.1.99.12). Catalysed by 3,4-dihydroxy 2-butanone 4-phosphate synthase / GTP cyclohydrolase II: MYVA_2598.
Step 6: 5-Amino-6-(1-D-ribitylamino)uracil + L-3,4-Dihydroxybutan-2-one 4-phosphate <=> 6,7-Dimethyl-8-(D-ribityl)lumazine. 5-Amino-6-(1-D-ribitylamino)uracil + L-3,4-Dihydroxybutan-2-one 4-phosphate <=> 6,7-Dimethyl-8-(D-ribityl)lumazine + 2 H2O + Orthophosphate (R04457, EC 2.5.1.78). Catalysed by 6,7-dimethyl-8-ribityllumazine synthase: ribH (MYVA_2599).
Step 7: 6,7-Dimethyl-8-(D-ribityl)lumazine <=> Riboflavin. 2 6,7-Dimethyl-8-(D-ribityl)lumazine <=> Riboflavin + 5-Amino-6-(1-D-ribitylamino)uracil (R00066, EC 2.5.1.9). Catalysed by riboflavin synthase: ribE (MYVA_2597).
Step 8: Riboflavin <=> FMN. ATP + Riboflavin <=> ADP + FMN (R00549, EC 2.7.1.26). Catalysed by riboflavin kinase / FMN adenylyltransferase: ribF (MYVA_2239).
Step 9: FMN <=> FAD. ATP + FMN <=> Diphosphate + FAD (R00161, EC 2.7.7.2). Catalysed by riboflavin kinase / FMN adenylyltransferase: ribF.

[Menaquinone biosynthesis, chorismate (+ polyprenyl-PP) => menaquinol (module M00116, partly present)]
Step 1: Chorismate <=> Isochorismate (R01717, EC 5.4.4.2). Catalysed by isochorismate synthase: MYVA_1537.
Step 2: Isochorismate <=> 2-Succinyl-5-enolpyruvyl-6-hydroxy-3-cyclohexene-1-carboxylate. Isochorismate + 2-Oxoglutarate <=> 2-Succinyl-5-enolpyruvyl-6-hydroxy-3-cyclohexene-1-carboxylate + CO2 (R08165, EC 2.2.1.9). Catalysed by 2-succinyl-5-enolpyruvyl-6-hydroxy-3-cyclohexene-1-carboxylate synthase: MYVA_0768.
Step 3: 2-Succinyl-5-enolpyruvyl-6-hydroxy-3-cyclohexene-1-carboxylate <=> (1R,6R)-6-Hydroxy-2-succinylcyclohexa-2,4-diene-1-carboxylate. Reaction R08166. No gene is listed for this step.
Step 4: (1R,6R)-6-Hydroxy-2-succinylcyclohexa-2,4-diene-1-carboxylate <=> 2-Succinylbenzoate. 2-Succinylbenzoate + H2O <=> (1R,6R)-6-Hydroxy-2-succinylcyclohexa-2,4-diene-1-carboxylate (R04031, EC 4.2.1.113). Catalysed by o-succinylbenzoate synthase: MYVA_0765, MYVA_3084.
Step 5: 2-Succinylbenzoate <=> 2-Succinylbenzoyl-CoA. ATP + 2-Succinylbenzoate + CoA <=> AMP + Diphosphate + 2-Succinylbenzoyl-CoA (R04030, EC 6.2.1.26). Catalysed by o-succinylbenzoate---CoA ligase: MYVA_0727.
Step 6: 2-Succinylbenzoyl-CoA <=> 1,4-Dihydroxy-2-naphthoyl-CoA. 2-Succinylbenzoyl-CoA <=> 1,4-Dihydroxy-2-naphthoyl-CoA + H2O (R07263, EC 4.1.3.36). Catalysed by naphthoate synthase: menB (MYVA_0737).
Step 7: 1,4-Dihydroxy-2-naphthoyl-CoA <=> 1,4-Dihydroxy-2-naphthoate. 1,4-Dihydroxy-2-naphthoyl-CoA + H2O <=> 1,4-Dihydroxy-2-naphthoate + CoA (R07262, EC 3.1.2.28). Catalysed by 1,4-dihydroxy-2-naphthoyl-CoA hydrolase: MYVA_2990.
Step 8: 1,4-Dihydroxy-2-naphthoate + all-trans-Polyprenyl diphosphate <=> Demethylmenaquinol. all-trans-Polyprenyl diphosphate + 1,4-Dihydroxy-2-naphthoate <=> Demethylmenaquinol + Diphosphate + CO2 (R10757, EC 2.5.1.74). Catalysed by 1,4-dihydroxy-2-naphthoate polyprenyltransferase: MYVA_0721.
Step 9: Demethylmenaquinol <=> Menaquinol. Demethylmenaquinol + S-Adenosyl-L-methionine <=> Menaquinol + S-Adenosyl-L-homocysteine (R09736, EC 2.1.1.163). Catalysed by demethylmenaquinone methyltransferase / 2-methoxy-6-polyprenyl-1,4-benzoquinol methylase: ubiE (MYVA_0780).

[Lysine biosynthesis, DAP aminotransferase pathway, aspartate => lysine (module M00527, partly present)]
Step 1: L-Aspartate <=> 4-Phospho-L-aspartate. Reaction R00480 (MYVA_5386), as in step 1 of module M00018.
Step 2: 4-Phospho-L-aspartate <=> L-Aspartate 4-semialdehyde. Reaction R02291 (MYVA_5385), as in step 2 of module M00018.
Step 3: L-Aspartate 4-semialdehyde <=> (2S,4S)-4-Hydroxy-2,3,4,5-tetrahydrodipicolinate. L-Aspartate 4-semialdehyde + Pyruvate <=> (2S,4S)-4-Hydroxy-2,3,4,5-tetrahydrodipicolinate + H2O (R10147, EC 4.3.3.7). Catalysed by 4-hydroxy-tetrahydrodipicolinate synthase: MYVA_2261.
Step 4: (2S,4S)-4-Hydroxy-2,3,4,5-tetrahydrodipicolinate <=> 2,3,4,5-Tetrahydrodipicolinate. 2,3,4,5-Tetrahydrodipicolinate + NAD+ + H2O <=> (2S,4S)-4-Hydroxy-2,3,4,5-tetrahydrodipicolinate + NADH + H+ (R04198, EC 1.17.1.8). Catalysed by 4-hydroxy-tetrahydrodipicolinate reductase: MYVA_2251, MYVA_3601. Alternatively: 2,3,4,5-Tetrahydrodipicolinate + NADP+ + H2O <=> (2S,4S)-4-Hydroxy-2,3,4,5-tetrahydrodipicolinate + NADPH + H+ (R04199, EC 1.17.1.8). Catalysed by 4-hydroxy-tetrahydrodipicolinate reductase: MYVA_2251, MYVA_3601.
Step 5: 2,3,4,5-Tetrahydrodipicolinate <=> LL-2,6-Diaminoheptanedioate. Reaction R07613. No gene is listed for this step.
Step 6: LL-2,6-Diaminoheptanedioate <=> meso-2,6-Diaminoheptanedioate (R02735, EC 5.1.1.7). Catalysed by diaminopimelate epimerase: dapF (MYVA_2310).
Step 7: meso-2,6-Diaminoheptanedioate <=> L-Lysine. meso-2,6-Diaminoheptanedioate <=> L-Lysine + CO2 (R00451, EC 4.1.1.20). Catalysed by diaminopimelate decarboxylase: MYVA_4164, MYVA_4871.

[Tryptophan biosynthesis, chorismate => tryptophan (module M00023, partly present)]
Step 1: Chorismate <=> Anthranilate. Chorismate + Ammonia <=> Anthranilate + Pyruvate + H2O (R00985, EC 4.1.3.27). Catalysed by anthranilate synthase component I: trpE (MYVA_2706). Alternatively: Chorismate + L-Glutamine <=> Anthranilate + Pyruvate + L-Glutamate (R00986, EC 4.1.3.27). Catalysed by anthranilate synthase component I: trpE.
Step 2: Anthranilate <=> N-(5-Phospho-D-ribosyl)anthranilate. Reaction R01073. No gene is listed for this step.
Step 3: N-(5-Phospho-D-ribosyl)anthranilate <=> 1-(2-Carboxyphenylamino)-1-deoxy-D-ribulose 5-phosphate (R03509, EC 5.3.1.24). Catalysed by phosphoribosyl isomerase A: hisA.
Step 4: 1-(2-Carboxyphenylamino)-1-deoxy-D-ribulose 5-phosphate <=> Indoleglycerol phosphate. 1-(2-Carboxyphenylamino)-1-deoxy-D-ribulose 5-phosphate <=> Indoleglycerol phosphate + CO2 + H2O (R03508, EC 4.1.1.48). Catalysed by indole-3-glycerol phosphate synthase: trpC (MYVA_2708).
Step 5: Indoleglycerol phosphate <=> L-Tryptophan. L-Serine + Indoleglycerol phosphate <=> L-Tryptophan + D-Glyceraldehyde 3-phosphate + H2O (R02722, EC 4.2.1.20). Catalysed by tryptophan synthase alpha chain: trpA (MYVA_2710); tryptophan synthase beta chain: trpB (MYVA_2709); tryptophan synthase beta chain: MYVA_3209.

[Pantothenate biosynthesis, valine/L-aspartate => pantothenate (module M00119, partly present)]
Step 1: L-Valine <=> 3-Methyl-2-oxobutanoic acid. Reaction R01214 (MYVA_3521), as in step 5 of module M00019.
Step 2: 3-Methyl-2-oxobutanoic acid <=> 2-Dehydropantoate. 5,10-Methylenetetrahydrofolate + 3-Methyl-2-oxobutanoic acid + H2O <=> Tetrahydrofolate + 2-Dehydropantoate (R01226, EC 2.1.2.11). Catalysed by 3-methyl-2-oxobutanoate hydroxymethyltransferase: panB (MYVA_3548).
Step 3: 2-Dehydropantoate <=> (R)-Pantoate. (R)-Pantoate + NADP+ <=> 2-Dehydropantoate + NADPH + H+ (R02472, EC 1.1.1.169). Catalysed by 2-dehydropantoate 2-reductase: apbA_1 (MYVA_2520).
Step 4: New starting compound: L-Aspartate <=> beta-Alanine. L-Aspartate <=> beta-Alanine + CO2 (R00489, EC 4.1.1.15). Catalysed by glutamate decarboxylase: MYVA_1236.
Step 5: (R)-Pantoate + beta-Alanine <=> Pantothenate. ATP + (R)-Pantoate + beta-Alanine <=> AMP + Diphosphate + Pantothenate (R02473, EC 6.3.2.1). Catalysed by pantoate--beta-alanine ligase: panC (MYVA_5256).
